Cardiolipin Biosynthesis CL(i-12:0/i-24:0/i-16:0/i-16:0) (SMP0054804, PW055712)

Organism: Homo sapiens
Category: Disease

Summary
Cardiolipin (CL) is an important component of the inner mitochondrial membrane where it constitutes about 20% of the total lipid composition. It is essential for the optimal function of numerous enzymes that are involved in mitochondrial energy metabolism. (Wikipedia) Cardiolipin biosynthesis occurs mainly in the mitochondria, but there also exists an alternative synthesis route for CDP-diacylglycerol that takes place in the endoplasmic reticulum. This second route may supplement this pathway. All membrane-localized enzymes are coloured dark green in the image. First, dihydroxyacetone phosphate (or glycerone phosphate) from glycolysis is used by the cytosolic enzyme glycerol-3-phosphate dehydrogenase [NAD(+)] to synthesize sn-glycerol 3-phosphate. Second, the mitochondrial outer membrane enzyme glycerol-3-phosphate acyltransferase esterifies an acyl-group to the sn-1 position of sn-glycerol 3-phosphate to form 1-acyl-sn-glycerol 3-phosphate (lysophosphatidic acid or LPA). Third, the enzyme 1-acyl-sn-glycerol-3-phosphate acyltransferase converts LPA into phosphatidic acid (PA or 1,2-diacyl-sn-glycerol 3-phosphate) by esterifying an acyl-group to the sn-2 position of the glycerol backbone. PA is then transferred to the inner mitochondrial membrane to continue cardiolipin synthesis. Fourth, magnesium-dependent phosphatidate cytidylyltransferase catalyzes the conversion of PA into CDP-diacylglycerol. Fifth, CDP-diacylglycerol--glycerol-3-phosphate 3-phosphatidyltransferase synthesizes phosphatidylglycerophosphate (PGP). Sixth, phosphatidylglycerophosphatase and protein-tyrosine phosphatase dephosphorylates PGP to form phosphatidylglycerol (PG). Last, cardiolipin synthase catalyzes the synthesis of cardiolipin by transferring a phosphatidyl group from a second CDP-diacylglycerol to PG. It requires a divalent metal cation cofactor. Newly synthesized cardiolipins undergo remodeling, a process carried out by the enzyme tafazzin. A mutated tafazzin gene disrupts this post-synthetic remodeling and causes Barth syndrome (BTHS), an X-linked human disease (PMID: 16973164). BTHS patients seem to lack acyl specificity and consequently, many potential cardiolipin species can exist (PMID: 16226238).

Reactions
1. NADH + Dihydroxyacetone phosphate + Hydrogen Ion => NAD + Glycerol 3-phosphate; catalysed by Glycerol-3-phosphate dehydrogenase [NAD(+)], cytoplasmic (GPD1)
2. Isododecanoyl-CoA + Glycerol 3-phosphate => Coenzyme A + LPA(i-12:0/0:0); catalysed by Glycerol-3-phosphate acyltransferase 1, mitochondrial (GPAM)
3. LPA(i-12:0/0:0) + Isotetracosanoyl-CoA => Coenzyme A + PA(i-12:0/i-24:0); catalysed by 1-acyl-sn-glycerol-3-phosphate acyltransferase epsilon (AGPAT5)
4. PA(i-12:0/i-24:0) + Cytidine triphosphate => CDP-DG(i-12:0/i-24:0) + Pyrophosphate; catalysed by Phosphatidate cytidylyltransferase 2 (CDS2); EC 2.7.7.41
5. CDP-DG(i-12:0/i-24:0) + Glycerol 3-phosphate => Cytidine monophosphate + PGP(i-12:0/i-24:0); catalysed by CDP-diacylglycerol--glycerol-3-phosphate 3-phosphatidyltransferase, mitochondrial (PGS1); EC 2.7.8.5
6. Water + PGP(i-12:0/i-24:0) => PG(i-12:0/i-24:0) + Phosphate; catalysed by Phosphatidylglycerophosphatase and protein-tyrosine phosphatase 1 (PTPMT1)
7. PG(i-12:0/i-24:0) + CDP-DG(i-16:0/i-16:0) => Cytidine monophosphate + CL(i-12:0/i-24:0/i-16:0/i-16:0); catalysed by Cardiolipin synthase (CRLS1)

Linked pathways
Glycolysis via Dihydroxyacetone phosphate

Proteins
Phosphatidate cytidylyltransferase 2 (CDS2, O95674); Cardiolipin synthase (CRLS1, Q9UJA2); CDP-diacylglycerol--glycerol-3-phosphate 3-phosphatidyltransferase, mitochondrial (PGS1, Q32NB8); Glycerol-3-phosphate acyltransferase 1, mitochondrial (GPAM, Q9HCL2); Glycerol-3-phosphate dehydrogenase [NAD(+)], cytoplasmic (GPD1, P21695); Phosphatidylglycerophosphatase and protein-tyrosine phosphatase 1 (PTPMT1, Q8WUK0); 1-acyl-sn-glycerol-3-phosphate acyltransferase epsilon (AGPAT5, Q9NUQ2)

Metabolites
CDP-DG(i-12:0/i-24:0); CDP-DG(i-16:0/i-16:0); CL(i-12:0/i-24:0/i-16:0/i-16:0); Coenzyme A; Cytidine monophosphate; Cytidine triphosphate; Dihydroxyacetone phosphate; Glycerol 3-phosphate; Hydrogen Ion; Isododecanoyl-CoA; Isotetracosanoyl-CoA; LPA(i-12:0/0:0); NAD; NADH; PA(i-12:0/i-24:0); PG(i-12:0/i-24:0); PGP(i-12:0/i-24:0); Phosphate; Pyrophosphate; Water

References
PMID 16678169, PMID 21173190, PMID 22409430, PMID 18238778, PMID 16460752, PMID 24549054, PMID 7772607, PMID 14702039, PMID 17974005